Galactose metabolism in Prevotella veroralis DSM 19559 JCM 6290
Subsystem of EMBL GEMs Prevotella veroralis DSM 19559 JCM 6290, a genome-scale metabolic model of Prevotella veroralis DSM 19559 JCM 6290. It holds 3 reactions.
The model file names no subsystems; reactions are grouped by the subsystem or pathway that their identifiers have in BiGG, VMH, KEGG or MetaCyc, so a group may be only a fragment of its pathway.

reaction | equation | compartment | EC | gene rule | PMID
Galactose 1 phosphate uridylyltransferase | Alpha-D-Galactose 1-phosphate + H+ + UTP ⇌ Diphosphate + UDPgalactose | cytosol | 2.7.7.64 | - | -
Beta-glucuronidase (tryptophanyl) | H2O + Tryptophanyl-beta-D-glucuronide → D-Glucuronate + H+ + L-Tryptophan | cytosol | - | - | -
Glucuronosyltransferase (tryptophanyl) | L-Tryptophan + UDP-D-glucuronate ⇌ UDP + Tryptophanyl-beta-D-glucuronide | cytosol | - | - | -